One subsystem of filtered-Reactions.tbl (DriesClose/Validation-PaRMMoSaHN), a genome-scale metabolic model of an organism or community that the file does not name: 11 reactions and 1 gene.

- Phosphate + Adenosine <-> Adenine + Ribose 1-phosphate in the cytosol. Adenosine:phosphate alpha-D-ribosyltransferase (EC 2.4.2.1), encoded by OCPOBL_15865.
- Phosphate + Deoxyadenosine <-> Adenine + deoxyribose-1-phosphate in the cytosol. Deoxyadenosine:orthophosphate ribosyltransferase (EC 2.4.2.1), encoded by OCPOBL_15865.
- Phosphate + Deoxyguanosine <-> Guanine + deoxyribose-1-phosphate in the cytosol. Deoxyguanosine:orthophosphate ribosyltransferase (EC 2.4.2.1), encoded by OCPOBL_15865.
- Phosphate + Guanosine <-> Ribose 1-phosphate + Guanine in the cytosol. guanosine:phosphate alpha-D-ribosyltransferase (EC 2.4.2.1), encoded by OCPOBL_15865.
- Phosphate + Inosine <-> Ribose 1-phosphate + HYXN in the cytosol. inosine:phosphate alpha-D-ribosyltransferase (EC 2.4.2.1), encoded by OCPOBL_15865.
- Phosphate + Deoxyinosine <-> HYXN + deoxyribose-1-phosphate in the cytosol. Deoxyinosine:orthophosphate ribosyltransferase (EC 2.4.2.1), encoded by OCPOBL_15865.
- Phosphate + Deoxyuridine <-> Uracil + deoxyribose-1-phosphate in the cytosol. deoxyuridine:orthophosphate 2-deoxy-D-ribosyltransferase (EC 2.4.2.1), encoded by OCPOBL_15865.
- Phosphate + Nebularine <-> Ribose 1-phosphate + Purine in the cytosol. purine-nucleoside:phosphate ribosyltransferase (EC 2.4.2.1), encoded by OCPOBL_15865.
- Phosphate + N-Ribosylnicotinamide -> H+ + Ribose 1-phosphate + Nicotinamide in the cytosol. N-Ribosylnicotinamide:orthophosphate ribosyltransferase (EC 2.4.2.1), encoded by OCPOBL_15865.
- Phosphate + Nicotinate D-ribonucleoside -> H+ + Ribose 1-phosphate + Niacin in the cytosol. Nicotinate D-ribonucleoside:orthophosphate ribosyltransferase (EC 2.4.2.1), encoded by OCPOBL_15865.
- Phosphate + Xanthosine -> Ribose 1-phosphate + XAN in the cytosol. Xanthosine:orthophosphate ribosyltransferase (EC 2.4.2.1), encoded by OCPOBL_15865.

Subsystem: nucleoside and nucleotide degradation (archaea)